# Cardiolipin Biosynthesis CL(15:0/15:0/18:0/25:0) (SMP0278792)

Organism: Mus musculus
Category: Metabolite Pathway / Metabolic

## Summary
Cardiolipin (CL) is an important component of the inner mitochondrial membrane where it constitutes about 20% of the total lipid composition. It is essential for the optimal function of numerous enzymes that are involved in mitochondrial energy metabolism (Wikipedia). Cardiolipin biosynthesis occurs mainly in the mitochondria, but there also exists an alternative synthesis route for CDP-diacylglycerol that takes place in the endoplasmic reticulum. This second route may supplement this pathway. All membrane-localized enzymes are coloured dark green in the image. First, dihydroxyacetone phosphate (or glycerone phosphate) from glycolysis is used by the cytosolic enzyme glycerol-3-phosphate dehydrogenase [NAD(+)] to synthesize sn-glycerol 3-phosphate. Second, the mitochondrial outer membrane enzyme glycerol-3-phosphate acyltransferase esterifies an acyl-group to the sn-1 position of sn-glycerol 3-phosphate to form 1-acyl-sn-glycerol 3-phosphate (lysophosphatidic acid or LPA). Third, the enzyme 1-acyl-sn-glycerol-3-phosphate acyltransferase converts LPA into phosphatidic acid (PA or 1,2-diacyl-sn-glycerol 3-phosphate) by esterifying an acyl-group to the sn-2 position of the glycerol backbone. PA is then transferred to the inner mitochondrial membrane to continue cardiolipin synthesis. Fourth, magnesium-dependent phosphatidate cytidylyltransferase catalyzes the conversion of PA into CDP-diacylglycerol. Fifth, CDP-diacylglycerol--glycerol-3-phosphate 3-phosphatidyltransferase synthesizes phosphatidylglycerophosphate (PGP). Sixth, phosphatidylglycerophosphatase and protein-tyrosine phosphatase dephosphorylates PGP to form phosphatidylglycerol (PG). Last, cardiolipin synthase catalyzes the synthesis of cardiolipin by transferring a phosphatidyl group from a second CDP-diacylglycerol to PG. It requires a divalent metal cation cofactor.

## Proteins
Glycerol-3-phosphate dehydrogenase [NAD(+)], cytoplasmic (Gpd1, P13707); Glycerol-3-phosphate dehydrogenase [NAD(+)], cytoplasmic (Gpd1, Q5DTS5); 1-Acyl-sn-glycerol-3-phosphate acyltransferase epsilon (Agpat5, Q9D1E8); 1-acyl-sn-glycerol-3-phosphate acyltransferase epsilon (Agpat5, Q8CGN6); Phosphatidate cytidylyltransferase 2 (Cds2, Q99L43); Phosphatidate cytidylyltransferase 2 (Cds2, Q6NSU1); CDP-diacylglycerol--glycerol-3-phosphate 3-phosphatidyltransferase, mitochondrial (Pgs1, Q8BHF7); CDP-diacylglycerol--glycerol-3-phosphate 3-phosphatidyltransferase, mitochondrial (Pgs1, Q8R4R7); Phosphatidylglycerophosphatase and protein-tyrosine phosphatase 1 (Ptpmt1, Q66GT5); Phosphatidylglycerophosphatase and protein-tyrosine phosphatase 1 (Ptpmt1, Q9D622); Glycerol-3-phosphate acyltransferase; Cardiolipin synthase

## Genes in the diagram
Gpam, Crls1

## Metabolites
CDP-DG(15:0/15:0); CDP-DG(18:0/25:0); Coenzyme A; Cytidine monophosphate; Cytidine triphosphate; Dihydroxyacetone phosphate; Glycerol 3-phosphate; Hydrogen Ion; LysoPA(15:0/0:0); NAD; NADH; PA(15:0/15:0); Pentadecanoyl-CoA; PG(16:0/16:0); PGP(15:0/15:0); Phosphate; Pyrophosphate; Water

## Reactions among these elements
1. Dihydroxyacetone phosphate + NADH => Glycerol 3-phosphate + NAD; enzyme: Glycerol-3-phosphate dehydrogenase [NAD(+)], cytoplasmic (Gpd1)
2. CDP-DG(15:0/15:0) + Glycerol 3-phosphate => PGP(15:0/15:0) + Cytidine monophosphate; enzyme: CDP-diacylglycerol--glycerol-3-phosphate 3-phosphatidyltransferase, mitochondrial
3. Pentadecanoyl-CoA + Glycerol 3-phosphate => Coenzyme A + LysoPA(15:0/0:0); enzyme: Glycerol-3-phosphate acyltransferase (Gpam), glycerol-3-phosphate acyltransferase
4. LysoPA(15:0/0:0) + Pentadecanoyl-CoA => Coenzyme A + PA(15:0/15:0); enzyme: 1-Acyl-sn-glycerol-3-phosphate acyltransferase epsilon

## References
PMID 3027100, PMID 3755721, PMID 3015943, PMID 1721057, PMID 16682971, PMID 16141072